Lactobacillus plantarum strain RI-011 (Tjmoutinho/Lactobacillus): Phenylalanine metabolism
Organism: Lactiplantibacillus plantarum
3 reactions and 4 genes.
The model file names no subsystems; reactions are grouped by the subsystem or pathway that their identifiers have in BiGG, VMH, KEGG or MetaCyc, so a group may be only a fragment of its pathway.

reaction | equation | compartment | EC | gene rule | PMID
rxn01843_c: 2-phenylacetamide amidohydrolase | H2O + H+ + 2-Phenylacetamide <=> NH3 + PACT | cytosol | 3.5.1.4 | 1590_._360_._peg_._1332 | -
rxn00171_c: acetaldehyde:NAD+ oxidoreductase (CoA-acetylating) | NAD + CoA + Acetaldehyde <=> NADH + Acetyl-CoA + H+ | cytosol | 1.2.1.10 | 1590_._360_._peg_._1091 or 1590_._360_._peg_._1974 | -
rxn00493_c: L-Phenylalanine:2-oxoglutarate aminotransferase | 2-Oxoglutarate + L-Phenylalanine <=> L-Glutamate + Phenylpyruvate | cytosol | 2.6.1.1, 2.6.1.5, 2.6.1.57 | 1590_._360_._peg_._1739 | -

Genes: 1590_._360_._peg_._1332, 1590_._360_._peg_._1091, 1590_._360_._peg_._1974, 1590_._360_._peg_._1739